A KEGG organism pathway
Organism: Porphyromonas gingivalis W83 (Prokaryotes > Bacteria > Bacteroidota > Porphyromonas)
Derived from the reference map by orthology, which does not show that the pathway is active here.

Reaction sequence 1 (genes listed for only part of it):
(1) Propanoyl-CoA => (S)-Methylmalonyl-CoA. Reaction R01859. No gene is listed for this step.
(2) (S)-Methylmalonyl-CoA => (R)-Methylmalonyl-CoA. (R)-Methylmalonyl-CoA <=> (S)-Methylmalonyl-CoA (R02765, EC 5.1.99.1). Catalysed by methylmalonyl-CoA/ethylmalonyl-CoA epimerase: PG_1613.
(3) (R)-Methylmalonyl-CoA <=> Succinyl-CoA (R00833, EC 5.4.99.2). Catalysed by methylmalonyl-CoA mutase: mutA (PG_1656), mutB (PG_1657).

Further reactions:
(2S)-Ethylmalonyl-CoA <=> (2R)-Ethylmalonyl-CoA (R09979, EC 5.1.99.1). Catalysed by methylmalonyl-CoA/ethylmalonyl-CoA epimerase: PG_1613.
D-Ribulose 1,5-bisphosphate => 2-Phosphoglycolate + 3-Phospho-D-glycerate. D-Ribulose 1,5-bisphosphate + Oxygen <=> 3-Phospho-D-glycerate + 2-Phosphoglycolate (R03140, EC 4.1.1.39). Catalysed by ribulose-bisphosphate carboxylase large chain: PG_1515.
Glycine => L-Serine. 5,10-Methylenetetrahydrofolate + Glycine + H2O <=> Tetrahydrofolate + L-Serine (R00945, EC 2.1.2.1). Catalysed by glycine hydroxymethyltransferase: glyA (PG_0042).
Hydroxypyruvate => D-Glycerate. D-Glycerate + NAD+ <=> Hydroxypyruvate + NADH + H+ (R01388, EC 1.1.1.29). Catalysed by glycerate dehydrogenase: hprA (PG_1190).
Glycine => Ammonia. Glycine + Tetrahydrofolate + NAD+ <=> 5,10-Methylenetetrahydrofolate + Ammonia + CO2 + NADH + H+ (R01221, EC 1.4.1.27). Catalysed by glycine cleavage system P protein (glycine dehydrogenase): gcvP (PG_1305); dihydrolipoyl dehydrogenase: pdhD (PG_0802); glycine cleavage system T protein (aminomethyltransferase): gcvT (PG_1559); glycine cleavage system H protein: gcvH (PG_0950).
(S)-Malate <=> Oxaloacetate. (S)-Malate + NAD+ <=> Oxaloacetate + NADH + H+ (R00342, EC 1.1.1.37). Catalysed by malate dehydrogenase: mdh (PG_1949).
Glycolate <=> Glyoxylate. Glycolate + NAD+ <=> Glyoxylate + NADH + H+ (R00717, EC 1.1.1.29). Catalysed by glycerate dehydrogenase: hprA.
D-Glycerate => 2-Phospho-D-glycerate. D-Glycerate + ATP <=> 2-Phospho-D-glycerate + ADP (R08572, EC 2.7.1.165). Catalysed by glycerate 2-kinase: PG_1859.

Compounds on the reference map, across all species:
Oxygen; CO2; Ammonia; Pyruvate; Acetyl-CoA; L-Glutamate; 2-Oxoglutarate; Hydrogen peroxide; Acetate; Oxaloacetate; Glycine; Succinate; Glyoxylate; Formate; L-Glutamine; L-Serine; Succinyl-CoA; Propanoyl-CoA; Glycerone phosphate; Butanoyl-CoA; (S)-Malate; Citrate; Glycolate; Hydroxypyruvate; 3-Phospho-D-glycerate; Oxalate; D-Glycerate; Glycolaldehyde; Isocitrate; Oxalyl-CoA; Acetoacetyl-CoA; cis-Aconitate; meso-Tartaric acid; 2-Phospho-D-glycerate; (S)-Methylmalonyl-CoA; Formyl-CoA; Crotonoyl-CoA; Pentanoyl-CoA; (R,R)-Tartaric acid; Dihydroxyfumarate; 2-Phosphoglycolate; 4-Hydroxy-2-oxoglutarate; 2-Hydroxy-3-oxopropanoate; D-Ribulose 1,5-bisphosphate; (R)-Methylmalonyl-CoA; Ethylene glycol; Mesaconate; 3-Ethylmalate; 3-Oxalomalate; 3-Propylmalate; Formyl phosphate; 2-Hydroxy-3-oxoadipate; 2-Hydroxy-3-oxosuccinate; trans-2,3-Epoxysuccinate; (R)-3-Hydroxybutanoyl-CoA; L-threo-3-Methylaspartate; L-Malyl-CoA; L-erythro-3-Methylmalyl-CoA; 2-Methylfumaryl-CoA; N-Formylderivatives; (2S)-Ethylmalonyl-CoA; (2S)-Methylsuccinyl-CoA; (2R)-Ethylmalonyl-CoA; D-Ribulose 1-phosphate

Name of this pathway: Glyoxylate and dicarboxylate metabolism - Porphyromonas gingivalis W83
KEGG pathway pgi00630
Class: Metabolism > Carbohydrate metabolism

Modules complete in this genome:
Glycine cleavage system (M00621)

Related pathways:
Glycolysis / Gluconeogenesis; Citrate cycle (TCA cycle); Pentose phosphate pathway; Fatty acid degradation; Purine metabolism; Alanine, aspartate and glutamate metabolism; Glycine, serine and threonine metabolism; Pyruvate metabolism; Carbon fixation by Calvin cycle; Vitamin B6 metabolism; Nitrogen metabolism
